Path2Models BMID000000141999: Lysine degradation
Organism: Pseudomonas stutzeri (strain A1501)
10 reactions and 26 genes.
The model assigns no subsystems; reactions are grouped by the KEGG pathway of their KEGG reaction, so a group may be only a fragment of its pathway. Arrows are two-way because the pipeline did not curate directions.

- H2O + crotonoyl-CoA(4-) <=> (S)-3-hydroxybutanoyl-CoA(4-) in the intracellular. (S)-3-Hydroxybutanoyl-CoA hydro-lyase (EC 4.2.1.-, 4.2.1.116, 4.2.1.17, 4.2.1.55), encoded by PST_1648 or PST_1726 or PST_1925 or PST_2249 or MetaCyc_GJER_99_MONOMER or MetaCyc_GJER_608_MONOMER or MetaCyc_GJER_1213_MONOMER or MetaCyc_GJER_1924_MONOMER.
- H(+) + NADH(2-) + acetoacetyl-CoA(4-) <=> (S)-3-hydroxybutanoyl-CoA(4-) + NAD(+) in the intracellular. (S)-3-Hydroxybutanoyl-CoA:NAD+ oxidoreductase (EC 1.1.1.157, 1.1.1.211, 1.1.1.35), encoded by PST_0099 or PST_1726 or PST_0476.
- 2 H(+) + NADH(2-) + glutarate(2-) <=> 5-oxopentanoate + H2O + NAD(+) in the intracellular. glutarate-semialdehyde:NAD+ oxidoreductase (EC 1.2.1.20), encoded by PST_0096.
- H2O + NAD(+) + 4-trimethylammoniobutanal <=> 2 H(+) + NADH(2-) + 4-(trimethylammonio)butanoate in the intracellular. 4-Trimethylammoniobutanal:NAD+ 1-oxidoreductase (EC 1.2.1.3, 1.2.1.47), encoded by PST_2071 or PST_3679.
- H(+) + NADH(2-) + crotonoyl-CoA(4-) <=> butanoyl-CoA + NAD(+) in the intracellular. Butanoyl-CoA:(acceptor) 2,3-oxidoreductase (EC 1.3.1.44, 1.3.8.1, 1.3.99.2), encoded by PST_3878 or PST_1640 or PST_1694 or PST_2197 or PST_3552.
- 5-oxopentanoate + L-glutamate <=> 2-oxoglutarate + 5-aminopentanoate in the intracellular. 5-Aminopentanoate:2-oxoglutarate aminotransferase (EC 2.6.1.48), encoded by PST_0741.
- CoA + acetoacetyl-CoA(4-) <=> 2 acetyl-CoA(4-) in the intracellular. Acetyl-CoA:acetyl-CoA C-acetyltransferase (EC 2.3.1.16, 2.3.1.9), encoded by PST_0684 or PST_1916 or PST_2502 or PST_3220.
- 2 H(+) + 2-oxoadipate(2-) + Enzyme N6-(lipoyl)lysine <=> CO(2) + [Dihydrolipoyllysine-residue succinyltransferase] S-glutaryldihydrolipoyllysine in the intracellular. 2-Oxoadipate:lipoamde 2-oxidoreductase(decarboxylating and acceptor-succinylating) (EC 1.2.4.2), encoded by PST_1875.
- dihydrolipoylprotein + glutaryl-CoA(5-) <=> CoA + [Dihydrolipoyllysine-residue succinyltransferase] S-glutaryldihydrolipoyllysine in the intracellular. Glutaryl-CoA:dihydrolipoamide S-succinyltransferase (EC 2.3.1.61), encoded by PST_1876.
- CO(2) + crotonoyl-CoA(4-) + a reduced electron-transfer flavoprotein <=> Electron-transferring flavoprotein + glutaryl-CoA(5-) in the intracellular. Glutaryl-CoA:(acceptor) 2,3-oxidoreductase (decarboxylating) (EC 1.3.8.6, 1.3.99.7), encoded by PST_0442.